KBase model GCF_000217795.1: Amino sugar and nucleotide sugar metabolism
Organism: Thermodesulfatator indicus DSM 15286
9 reactions and 11 genes.
The model file names no subsystems; reactions are grouped by the subsystem or pathway that their identifiers have in BiGG, VMH, KEGG or MetaCyc, so a group may be only a fragment of its pathway.

reaction | equation | compartment | EC | gene rule | PMID
phosphoenolpyruvate:N-acetyl-D-mannosamine C-(1-carboxyvinyl)transferase (phosphate-hydrolysing, 2-carboxy-2-oxoethyl-forming) | H2O + Phosphoenolpyruvate + N-Acetyl-D-mannosamine -> Phosphate + Neu5Ac | cytosol | 2.5.1.56, 4.1.3.19 | THEIN_RS03700 and THEIN_RS02255 | -
CTP:N-acetylneuraminate cytidylyltransferase | CTP + Neu5Ac -> PPi + H+ + CMP-N-acetylneuraminate | cytosol | 2.7.7.43 | THEIN_RS03705 | -
UDP-N-acetylmuramate:NADP+ oxidoreductase | NADP + UDP-MurNAc <-> NADPH + H+ + UDP-N-acetylglucosamine enolpyruvate | cytosol | 1.1.1.158, 1.3.1.98 | THEIN_RS02170 | -
Phosphoenolpyruvate:UDP-N-acetyl-D-glucosamine 1-carboxyvinyl-transferase | UDP-N-acetylglucosamine + Phosphoenolpyruvate <-> Phosphate + UDP-N-acetylglucosamine enolpyruvate | cytosol | 2.5.1.7 | THEIN_RS02965 | -
chitobiose N-acetylglucosaminohydrolase | H2O + Chitobiose -> 2 N-Acetyl-D-glucosamine | cytosol | 3.2.1.52 | THEIN_RS01310 | -
Acetyl-CoA:D-glucosamine-1-phosphate N-acetyltransferase | Acetyl-CoA + D-Glucosamine1-phosphate -> CoA + H+ + N-Acetyl-D-glucosamine1-phosphate | cytosol | 2.3.1.157 | THEIN_RS05570 and THEIN_RS06795 | -
UTP:N-acetyl-alpha-D-glucosamine-1-phosphate uridylyltransferase | UTP + N-Acetyl-D-glucosamine1-phosphate <-> PPi + UDP-N-acetylglucosamine | cytosol | 2.7.7.23 | THEIN_RS05570 and THEIN_RS06795 | -
UDP-N-acetyl-D-glucosamine 4-epimerase | UDP-N-acetylglucosamine <-> UDP-N-acetyl-D-galactosamine | cytosol | 5.1.3.2, 5.1.3.7 | THEIN_RS00075 and THEIN_RS08570 | -
D-Glucosamine 1-phosphate 1,6-phosphomutase | D-Glucosamine1-phosphate <-> D-Glucosamine phosphate | cytosol | 5.4.2.10 | THEIN_RS00370 | -

Genes: THEIN_RS03705, THEIN_RS00075, THEIN_RS08570, THEIN_RS03700, THEIN_RS02255, THEIN_RS02170, THEIN_RS02965, THEIN_RS01310, THEIN_RS05570, THEIN_RS06795, THEIN_RS00370